One subsystem of 2702.174 (emmamglass/bacterialvaginosis_interactions), a genome-scale metabolic model of Gardnerella vaginalis: 8 reactions and 6 genes.
The model file names no subsystems; reactions are grouped by the subsystem or pathway that their identifiers have in BiGG, VMH, KEGG or MetaCyc, so a group may be only a fragment of its pathway.
Gene identifiers with a prefix, such as vig:BKP57_05100, appear to be sequence matches in KEGG and can belong to other species.

- Chitobiose + H2O ⇌ 2 N-Acetyl-beta-D-glucosamine in the cytosol. chitobiose N-acetylglucosaminohydrolase (EC 3.2.1.52), encoded by vig:BKP57_05100.
- NADP + UDP-MurNAc ⇌ NADPH + H+ + UDP-N-acetylglucosamine enolpyruvate in the cytosol. UDP-N-acetylmuramate:NADP+ oxidoreductase (EC 1.1.1.158, 1.3.1.98), encoded by gva:HMPREF0424_0240.
- UDP-MurNAc + NAD ⇌ NADH + H+ + UDP-N-acetylglucosamine enolpyruvate in the cytosol. UDP-N-acetylmuramate:NADP+ oxidoreductase (EC 1.1.1.158, 1.3.1.98), encoded by gva:HMPREF0424_0240.
- D-Glucosamine phosphate ⇌ D-Glucosamine1-phosphate in the cytosol. Phosphoglucosamine Mutase (EC 5.4.2.10), encoded by gva:HMPREF0424_1148.
- Acetyl-CoA + D-Glucosamine1-phosphate → CoA + H+ + N-Acetyl-D-glucosamine1-phosphate in the cytosol. Glucosamine-1-Phosphate N-Acetyltransferase (EC 2.3.1.157), encoded by gva:HMPREF0424_1013.
- N-Acetyl-D-glucosamine1-phosphate + UTP ⇌ PPi + UDP-N-acetylglucosamine in the cytosol. Udp-N-Acetylglucosamine Diphosphorylase (EC 2.7.7.23), encoded by gva:HMPREF0424_1013.
- UDP-N-acetylglucosamine + Phosphoenolpyruvate → UDP-N-acetylglucosamine enolpyruvate + Phosphate in the cytosol. Phosphoenolpyruvate:Udp-N-Acetyl-D-Glucosamine 1-Carboxyvinyl-Transferase (EC 2.5.1.7), encoded by gva:HMPREF0424_0206 or bcv:Bcav_3260.
- UDP-N-acetylglucosamine ⇌ UDP-N-acetyl-D-mannosamine in the cytosol. UDP-N-acetyl-D-glucosamine 2-epimerase (EC 5.1.3.14), no gene assigned.

Genes: gva:HMPREF0424_0206, bcv:Bcav_3260, vig:BKP57_05100, gva:HMPREF0424_0240, gva:HMPREF0424_1148, gva:HMPREF0424_1013

Subsystem: Amino sugar and nucleotide sugar metabolism